Vitamin B6 metabolism - Burkholderia mallei ATCC 23344
KEGG pathway bma00750
Organism: Burkholderia mallei ATCC 23344 (Prokaryotes > Bacteria > Betaproteobacteria > Burkholderia)
Derived from the reference map by orthology, which does not show that the pathway is active here.
Class: Metabolism > Metabolism of cofactors and vitamins

## Pyridoxal phosphate biosynthesis, erythrose-4P => pyridoxal-P (module M00124, partly present)
1. D-Erythrose 4-phosphate <=> 4-Phospho-D-erythronate. Reaction R01825. No gene is listed for this step.
2. 4-Phospho-D-erythronate <=> 2-Oxo-3-hydroxy-4-phosphobutanoate. Reaction R04210. No gene is listed for this step.
3. 2-Oxo-3-hydroxy-4-phosphobutanoate <=> O-Phospho-4-hydroxy-L-threonine. O-Phospho-4-hydroxy-L-threonine + 2-Oxoglutarate <=> 2-Oxo-3-hydroxy-4-phosphobutanoate + L-Glutamate (R05085, EC 2.6.1.52). Catalysed by phosphoserine aminotransferase: serC-1 (BMA0433), serC-2 (BMA1625).
4. O-Phospho-4-hydroxy-L-threonine => 2-Amino-3-oxo-4-phosphonooxybutyrate. O-Phospho-4-hydroxy-L-threonine + NAD+ <=> 2-Amino-3-oxo-4-phosphonooxybutyrate + NADH + H+ (R05681, EC 1.1.1.262). Catalysed by 4-hydroxythreonine-4-phosphate dehydrogenase: pdxA (BMA0210).
5. 2-Amino-3-oxo-4-phosphonooxybutyrate => 3-Amino-2-oxopropyl phosphate. 2-Amino-3-oxo-4-phosphonooxybutyrate <=> 3-Amino-2-oxopropyl phosphate + CO2 (R07406, EC 1.1.1.262). Catalysed by 4-hydroxythreonine-4-phosphate dehydrogenase: pdxA.
6. 3-Amino-2-oxopropyl phosphate => Pyridoxine phosphate. 3-Amino-2-oxopropyl phosphate + 1-Deoxy-D-xylulose 5-phosphate <=> Pyridoxine phosphate + Orthophosphate + 2 H2O (R05838, EC 2.6.99.2). Catalysed by pyridoxine 5-phosphate synthase: pdxJ (BMA0546).
7. Pyridoxine phosphate => Pyridoxal phosphate. Pyridoxine phosphate + Oxygen <=> Hydrogen peroxide + Pyridoxal phosphate (R00278, EC 1.4.3.5). Catalysed by pyridoxamine 5'-phosphate oxidase: pdxH (BMA0359).

## Further reactions
* O-Phospho-4-hydroxy-L-threonine => 4-Hydroxy-L-threonine. O-Phospho-4-hydroxy-L-threonine + H2O <=> 4-Hydroxy-L-threonine + Orthophosphate (R05086, EC 4.2.3.1). Catalysed by threonine synthase: thrC (BMA1384).
* Pyridoxal => Pyridoxal phosphate. ATP + Pyridoxal <=> ADP + Pyridoxal phosphate (R00174, EC 2.7.1.35). Catalysed by pyridoxine kinase: pdxY (BMA0582).
* Pyridoxal phosphate => Pyridoxal. Pyridoxal phosphate + H2O <=> Pyridoxal + Orthophosphate (R00173, EC 3.1.3.74). Catalysed by sugar-phosphatase / pyridoxal phosphatase: BMA2869.
* Pyridoxine <=> Pyridoxal. Pyridoxine + Oxygen <=> Pyridoxal + Hydrogen peroxide (R01711, EC 1.4.3.5). Catalysed by pyridoxamine 5'-phosphate oxidase: pdxH.
* Pyridoxine => Pyridoxine phosphate. ATP + Pyridoxine <=> ADP + Pyridoxine phosphate (R01909, EC 2.7.1.35). Catalysed by pyridoxine kinase: pdxY.
* Pyridoxine phosphate => Pyridoxine. Pyridoxine + Orthophosphate <=> Pyridoxine phosphate + H2O (R01911, EC 3.1.3.74). Catalysed by sugar-phosphatase / pyridoxal phosphatase: BMA2869.
* Pyridoxamine phosphate => Pyridoxal phosphate. Pyridoxamine phosphate + H2O + Oxygen <=> Pyridoxal phosphate + Ammonia + Hydrogen peroxide (R00277, EC 1.4.3.5). Catalysed by pyridoxamine 5'-phosphate oxidase: pdxH.
* Pyridoxamine <=> Pyridoxal. Pyridoxamine + H2O + Oxygen <=> Pyridoxal + Ammonia + Hydrogen peroxide (R01710, EC 1.4.3.5). Catalysed by pyridoxamine 5'-phosphate oxidase: pdxH.
* Pyridoxamine => Pyridoxamine phosphate. ATP + Pyridoxamine <=> ADP + Pyridoxamine phosphate (R02493, EC 2.7.1.35). Catalysed by pyridoxine kinase: pdxY.
